AGORA2 Escherichia coli PA11: Drug metabolism (part 2 of 2)
Organism: Escherichia coli PA11
184 reactions and 5 genes.

94. M2 Glucuronide beta-glucuronidase (GMFL_MII_GLC_GLCAASE)
   M2 Glucuronide + H2O -> D-glucuronate + Gemfibrozil M2 (Benzyl Alcohol Metabolite) + H+  (cytosol)
   Genes: 1051349.3.2100_56.peg or 1051349.3.2101_56.peg

95. M1 Glucuronide beta-glucuronidase (GMFL_MI_GLC_GLCAASE)
   M1 Glucuronide + H2O -> D-glucuronate + Gemfibrozil M1 (4-Ring Hydroxylated Metabolite) + H+  (cytosol)
   Genes: 1051349.3.2100_56.peg or 1051349.3.2101_56.peg

96. glucuronide-thiomethyl-acetaminophen conjugate beta-glucuronidase (GTACMP_GLCAASE)
   glucuronide-thiomethyl-acetaminophen conjugate + H2O -> D-glucuronate + thiomethyl-conjugate-acetaminophen  (cytosol)
   Genes: 1051349.3.2100_56.peg or 1051349.3.2101_56.peg

97. H+/K+ Gastric/Non-Gastric P-ATPase And ABC ATPase, periplasmatic (HKtpp), EC 3.6.3.10, 3.6.3.12
   ATP [cytosol] + H2O [cytosol] + potassium [periplasm] -> ADP [cytosol] + H+ [periplasm] + potassium [cytosol] + phosphate [cytosol]

98. Hesperetin 3 7-Diglucuronide beta-glucuronidase (HST_37_DIGLC_GLCAASE)
   H2O + Hesperetin 3,7-Diglucuronide -> D-glucuronate + Hesperetin 7-O-Glucuronide (Aglycone Of Hesperidin)  (cytosol)
   Genes: 1051349.3.2100_56.peg or 1051349.3.2101_56.peg

99. Hesperetin 7-O-Glucuronide (Aglycone Of Hesperidin) beta-glucuronidase (HST_7_GLC_GLCAASE)
   H2O + Hesperetin 7-O-Glucuronide (Aglycone Of Hesperidin) -> D-glucuronate + Hesperetin  (cytosol)
   Genes: 1051349.3.2100_56.peg or 1051349.3.2101_56.peg

100. Hesperetin 3 7-Diglucuronide beta-glucuronidase (HST_37_DIGLC_GLCAASE2)
   H2O + Hesperetin 3,7-Diglucuronide -> D-glucuronate + Hesperetin 3-O-Glucuronide (Aglycone Of Hesperidin)  (cytosol)
   Genes: 1051349.3.2100_56.peg or 1051349.3.2101_56.peg

101. Hesperetin 3-O-Glucuronide (Aglycone Of Hesperidin) beta-glucuronidase (HST_3_GLC_GLCAASE)
   H2O + Hesperetin 3-O-Glucuronide (Aglycone Of Hesperidin) -> D-glucuronate + Hesperetin  (cytosol)
   Genes: 1051349.3.2100_56.peg or 1051349.3.2101_56.peg

102. Hesperetin 3-O-Glucuronide 7-Sulfate beta-glucuronidase (HST_3GLC_7S_GLCAASE)
   H2O + Hesperetin 3-O-Glucuronide 7-Sulfate -> D-glucuronate + H+ + Hesperetin 7-O-Sulfate  (cytosol)
   Genes: 1051349.3.2100_56.peg or 1051349.3.2101_56.peg

103. Hesperetin 7-O-Glucuronide 3-Sulfate beta-glucuronidase (HST_7GLC_3S_GLCAASE)
   H2O + Hesperetin 7-O-Glucuronide 3-Sulfate -> D-glucuronate + H+ + Hesperetin 3-O-Sulfate  (cytosol)
   Genes: 1051349.3.2100_56.peg or 1051349.3.2101_56.peg

104. ibuprofen acyl glucuronide beta-glucuronidase (IBUPGLUC_GLCAASE)
   H2O + ibuprofen acyl glucuronide -> D-glucuronate + H+ + ibuprofen-S  (cytosol)
   Genes: 1051349.3.2100_56.peg or 1051349.3.2101_56.peg

105. Indomethacin Glucuronide beta-glucuronidase (IMN_GLC_GLCAASE)
   H2O + Indomethacin Glucuronide -> D-glucuronate + H+ + Indomethacin  (cytosol)
   Genes: 1051349.3.2100_56.peg or 1051349.3.2101_56.peg

106. Indanyl Glucuronide M1 beta-glucuronidase (INV_M1_GLCAASE)
   H2O + Indanyl Glucuronide M1 -> D-glucuronate + H+ + Indinavir  (cytosol)
   Genes: 1051349.3.2100_56.peg or 1051349.3.2101_56.peg

107. 5-aminosalicylic acid acetylation (ISNZDAc)
   Acetyl-CoA + Isoniazid <-> N-Acetylisoniazid + CoA  (cytosol)
   Genes: 1051349.3.1957_48.peg or 1051349.3.1958_48.peg

108. Isosorbide 5-Mononitrate 2-Beta-D-Glucuronide beta-glucuronidase (ISOSORBIDE_5MN_GLC_GLCAASE)
   H2O + Isosorbide 5-Mononitrate 2-Beta-D-Glucuronide -> D-glucuronate + Isosorbide 5-Mononitrate  (cytosol)
   Genes: 1051349.3.2100_56.peg or 1051349.3.2101_56.peg

109. Ketoprofen Glucuronide beta-glucuronidase (KPROFEN_GLC_GLCAASE)
   H2O + Ketoprofen Glucuronide -> D-glucuronate + H+ + Ketoprofen (2-(3-Benzoylphenyl)Propionic Acid)  (cytosol)
   Genes: 1051349.3.2100_56.peg or 1051349.3.2101_56.peg

110. Losartan-N1-glucuronide beta-glucuronidase (LSTN1GLUC_GLCAASE)
   H2O + Losartan-N1-glucuronide -> D-glucuronate + H+ + Losartan  (cytosol)
   Genes: 1051349.3.2100_56.peg or 1051349.3.2101_56.peg

111. Losartan-M4 (glucuronide derivative) beta-glucuronidase (LSTNM4_GLCAASE)
   H2O + Losartan-M4 (glucuronide derivative) -> D-glucuronate + H+ + Losartan-E3174/ losartan-M6  (cytosol)
   Genes: 1051349.3.2100_56.peg or 1051349.3.2101_56.peg

112. Losartan-N2-glucuronide / Losartan-M7 beta-glucuronidase (LSTNM7_GLCAASE)
   H2O + Losartan-N2-glucuronide / Losartan-M7 -> D-glucuronate + H+ + Losartan  (cytosol)
   Genes: 1051349.3.2100_56.peg or 1051349.3.2101_56.peg

113. Midazolam-glucuronide beta-glucuronidase (MDZGLC_GLCAASE)
   H2O + Midazolam-Glucuronide -> D-glucuronate + H+ + Midazolam  (cytosol)
   Genes: 1051349.3.2100_56.peg or 1051349.3.2101_56.peg

114. Midazolam Glucuronide beta-glucuronidase (MDZ_GLC_GLCAASE)
   H2O + Midazolam Glucuronide -> D-glucuronate + Midazolam  (cytosol)
   Genes: 1051349.3.2100_56.peg or 1051349.3.2101_56.peg

115. Misonidazole Glucuronide beta-glucuronidase (MISO_GLC_GLCAASE)
   H2O + Misonidazole Glucuronide -> D-glucuronate + Misonidazole  (cytosol)
   Genes: 1051349.3.2100_56.peg or 1051349.3.2101_56.peg

116. Morphine 3-Glucuronide beta-glucuronidase (MRPHN_3GLC_GLCAASE)
   H2O + Morphine 3-Glucuronide -> D-glucuronate + H+ + Morphine  (cytosol)
   Genes: 1051349.3.2100_56.peg or 1051349.3.2101_56.peg

117. Morphine 6-Glucuronide beta-glucuronidase (MRPHN_6GLC_GLCAASE)
   H2O + Morphine 6-Glucuronide -> D-glucuronate + H+ + Morphine  (cytosol)
   Genes: 1051349.3.2100_56.peg or 1051349.3.2101_56.peg

118. Metronidazole Beta-D-Glucuronide beta-glucuronidase (MTZ_GLC_GLCAASE)
   H2O + Metronidazole Beta-D-Glucuronide -> D-glucuronate + Metronidazole  (cytosol)
   Genes: 1051349.3.2100_56.peg or 1051349.3.2101_56.peg

119. Nisoldipine (M5) Glucuronide beta-glucuronidase (NSLDP_M5_GLC_GLCAASE)
   H2O + Nisoldipine (M5) Glucuronide -> D-glucuronate + H+ + Nisoldipine (M5)  (cytosol)
   Genes: 1051349.3.2100_56.peg or 1051349.3.2101_56.peg

120. Norverapamil Glucuronide beta-glucuronidase (NVERP_GLC_GLCAASE)
   H2O + H+ + Norverapamil Glucuronide -> D-glucuronate + Norverapamil  (cytosol)
   Genes: 1051349.3.2100_56.peg or 1051349.3.2101_56.peg

121. beta-glucuronidase reaction product export Norverapamil, periplasmatic (NVERPtepp)
   Norverapamil [cytosol] -> Norverapamil [periplasm]

122. Nitrazepam Microbiota nitroreduction, periplasmatic (NZP_NRepp)
   3 H+ [periplasm] + 3 NADPH [cytosol] + Nitrazepam, Benzalin, Neozepam [periplasm] <-> 7-Amino Nitrozepam [periplasm] + 2 H2O [periplasm] + 3 NADP+ [cytosol]

123. N-Hydroxylated Phenacetin Glucuronide beta-glucuronidase (N_OH_PHTN_GLC_GLCAASE)
   N-Hydroxylated Phenacetin Glucuronide + H2O -> N-Hydroxylated Phenacetin + D-glucuronate  (cytosol)
   Genes: 1051349.3.2100_56.peg or 1051349.3.2101_56.peg

124. O-Desmethylepigalantamine Glucuronide beta-glucuronidase (ODSM_EGLTMN_GLC_GLCAASE)
   H2O + O-Desmethylepigalantamine Glucuronide -> D-glucuronate + O-Desmethylepigalantamine  (cytosol)
   Genes: 1051349.3.2100_56.peg or 1051349.3.2101_56.peg

125. O-Desmethylgalantamine Glucuronide beta-glucuronidase (ODSM_GLTMN_GLC_GLCAASE)
   H2O + O-Desmethylgalantamine Glucuronide -> D-glucuronate + O-Desmethylgalantamine  (cytosol)
   Genes: 1051349.3.2100_56.peg or 1051349.3.2101_56.peg

126. Etravarine Monohydroxylated Glucuronide (M7) beta-glucuronidase (OH_ETR_GLC_GLCAASE)
   H2O + Etravarine Monohydroxylated Glucuronide (M7) -> D-glucuronate + H+ + Etravarine Monohydroxylated (M1, M2, M3)  (cytosol)
   Genes: 1051349.3.2100_56.peg or 1051349.3.2101_56.peg

127. Phenobarbital O-Glucuronide beta-glucuronidase (OH_PBL_GLC_GLCAASE)
   H2O + Phenobarbital O-Glucuronide -> D-glucuronate + P-Hydroxyphenobarbital  (cytosol)
   Genes: 1051349.3.2100_56.peg or 1051349.3.2101_56.peg

128. 3-(3-Hydroxyphenyl)Propionate Glucuronide beta-glucuronidase (PHPPA_GLC_GLCAASE)
   H2O + 3-(3-Hydroxyphenyl)Propionate Glucuronide -> D-glucuronate + p-hydroxyphenylpropionic acid  (cytosol)
   Genes: 1051349.3.2100_56.peg or 1051349.3.2101_56.peg

129. Phenacetin Glucuronide beta-glucuronidase (PHTN_GLC_GLCAASE)
   H2O + Phenacetin Glucuronide -> N-Hydroxylated Phenacetin + D-glucuronate  (cytosol)
   Genes: 1051349.3.2100_56.peg or 1051349.3.2101_56.peg

130. Probenecid Acyl Beta-D-Glucuronide beta-glucuronidase (PROB_GLC_GLCAASE)
   H2O + Probenecid Acyl Beta-D-Glucuronide -> D-glucuronate + H+ + Probenecid  (cytosol)
   Genes: 1051349.3.2100_56.peg or 1051349.3.2101_56.peg

131. Prontosil Glucuronide beta-glucuronidase (PRONT_GLC_GLCAASE)
   H2O + Prontosil Glucuronide -> D-glucuronate + Prontosil  (cytosol)
   Genes: 1051349.3.2100_56.peg or 1051349.3.2101_56.peg

132. Propranolol Glucuronide beta-glucuronidase (PROPL_GLC_GLCAASE)
   H2O + Propranolol Glucuronide -> D-glucuronate + Propranolol  (cytosol)
   Genes: 1051349.3.2100_56.peg or 1051349.3.2101_56.peg

133. Paroxetine Mii Glucuronide beta-glucuronidase (PRX_MII_GLC_GLCAASE)
   H2O + Paroxetine Mii Glucuronide -> D-glucuronate + H+ + Paroxetine Mii  (cytosol)
   Genes: 1051349.3.2100_56.peg or 1051349.3.2101_56.peg

134. Paroxetine Mi Glucuronide beta-glucuronidase (PRX_MI_GLC_GLCAASE)
   H2O + Paroxetine Mi Glucuronide -> D-glucuronate + H+ + Paroxetine Mi  (cytosol)
   Genes: 1051349.3.2100_56.peg or 1051349.3.2101_56.peg

135. pitavastatin-glucuronide beta-glucuronidase (PTVSTGLUC_GLCAASE)
   2 H2O + pitavastatin-glucuronide -> 2 D-glucuronate + 2 H+ + pitavastatin  (cytosol)
   Genes: 1051349.3.2100_56.peg or 1051349.3.2101_56.peg

136. pravastatin glucuronide beta-glucuronidase (PVSGLUC_GLCAASE)
   H2O + pravastatin glucuronide -> D-glucuronate + pravastatin  (cytosol)
   Genes: 1051349.3.2100_56.peg or 1051349.3.2101_56.peg

137. Lactam N-Glucuronide Of R406 beta-glucuronidase (R406_GLC_GLCAASE)
   H2O + Lactam N-Glucuronide Of R406 -> D-glucuronate + H+ + R406  (cytosol)
   Genes: 1051349.3.2100_56.peg or 1051349.3.2101_56.peg

138. Glucuronide R529 beta-glucuronidase (R529_GLC_GLCAASE)
   H2O + Glucuronide R529 -> D-glucuronate + H+ + R529  (cytosol)
   Genes: 1051349.3.2100_56.peg or 1051349.3.2101_56.peg

139. Regorafenib-glucuronide beta-glucuronidase (REGFNB_GLC_GLCAASE)
   H2O + regorafenib-N-ß-glucuronide -> D-glucuronate + H+ + Regorafenib  (cytosol)
   Genes: 1051349.3.2100_56.peg or 1051349.3.2101_56.peg

140. Repaglinide Acyl-Beta-D-Glucuronide beta-glucuronidase (REP_GLC_GLCAASE)
   H2O + Repaglinide Acyl-Beta-D-Glucuronide -> D-glucuronate + H+ + Repaglinide  (cytosol)
   Genes: 1051349.3.2100_56.peg or 1051349.3.2101_56.peg

141. SKF 104557 Carbamyl Glucuronide beta-glucuronidase (RPN_104557_CB_GLC_GLCAASE)
   H2O + SKF 104557 Carbamyl Glucuronide -> CO2 + D-glucuronate + H+ + SKF 104557 (N-Despropyl Ropinirole)  (cytosol)
   Genes: 1051349.3.2100_56.peg or 1051349.3.2101_56.peg

142. SKF 96990 Glucuronide beta-glucuronidase (RPN_96990_GLC_GLCAASE)
   H2O + SKF 96990 Glucuronide -> D-glucuronate + SKF 96990  (cytosol)
   Genes: 1051349.3.2100_56.peg or 1051349.3.2101_56.peg

143. SKF 89124 Glucuronide beta-glucuronidase (RPN_OH_GLC_GLCAASE)
   H2O + SKF 89124 Glucuronide -> D-glucuronate + Hydroxy Ropinirole  (cytosol)
   Genes: 1051349.3.2100_56.peg or 1051349.3.2101_56.peg

144. rosuvastatin-glucuronide beta-glucuronidase (RSVGLUC_GLCAASE)
   2 H2O + rosuvastatin-glucuronide -> 2 D-glucuronate + 2 H+ + rosuvastatin  (cytosol)
   Genes: 1051349.3.2100_56.peg or 1051349.3.2101_56.peg

145. R-6-Hydroxywarfarin Glucuronate beta-glucuronidase (R_6OH_WARF_GLC_GLCAASE)
   R-6-Hydroxywarfarin Glucuronate + H2O -> R-6-Hydroxywarfarin + D-glucuronate + 2 H+  (cytosol)
   Genes: 1051349.3.2100_56.peg or 1051349.3.2101_56.peg

146. R-7-Hydroxy Warfarin Glucuronate beta-glucuronidase (R_7OH_WARF_GLC_GLCAASE)
   R-7-Hydroxy Warfarin Glucuronate + H2O -> R-7-Hydroxywarfarin + D-glucuronate + 2 H+  (cytosol)
   Genes: 1051349.3.2100_56.peg or 1051349.3.2101_56.peg

147. R-8-Hydroxywarfarin Glucuronate beta-glucuronidase (R_8OH_WARF_GLC_GLCAASE)
   R-8-Hydroxywarfarin Glucuronate + H2O -> R-8-Hydroxywarfarin + D-glucuronate + 2 H+  (cytosol)
   Genes: 1051349.3.2100_56.peg or 1051349.3.2101_56.peg

148. SCH 488128 beta-glucuronidase (SCH_488128_GLCAASE)
   H2O + SCH 488128 -> Ezetimibe + D-glucuronate  (cytosol)
   Genes: 1051349.3.2100_56.peg or 1051349.3.2101_56.peg

149. SCH 57871 Glucuronide beta-glucuronidase (SCH_57871_GLC_GLCAASE)
   H2O + SCH 57871 Glucuronide -> D-glucuronate + SCH 57871  (cytosol)
   Genes: 1051349.3.2100_56.peg or 1051349.3.2101_56.peg

150. Selenate reductase (2-demethylmenaquinone), periplasmatic (SELRdmqpp)
   2-Demethylmenaquinol 8 [cytosol] + selenate [periplasm] -> 2-Demethylmenaquinone 8 [cytosol] + H2O [periplasm] + selenite [periplasm]

151. Selenate reductase (Menaquinol), periplasmatic (SELRmqpp)
   Menaquinol 8 [cytosol] + selenate [periplasm] -> H2O [periplasm] + Menaquinone 8 [cytosol] + selenite [periplasm]

152. Nw 1689 Acyl Glucuronide beta-glucuronidase (SFND_1689_GLC_GLCAASE)
   H2O + Nw 1689 Acyl Glucuronide -> D-glucuronate + H+ + Nw 1689 (N-Dealkylated Safinamide)  (cytosol)
   Genes: 1051349.3.2100_56.peg or 1051349.3.2101_56.peg

153. Sulfathiazole Glucuronide beta-glucuronidase (SFTZ_GLC_GLCAASE)
   H2O + Sulfathiazole Glucuronide -> D-glucuronate + Sulfathiazole  (cytosol)
   Genes: 1051349.3.2100_56.peg or 1051349.3.2101_56.peg

154. simvastatin-acyl-glucuronide beta-glucuronidase (SIMVGLUC_GLCAASE)
   H2O + simvastatin-acyl-glucuronide -> D-glucuronate + H+ + simvastatin dihydroxy acid form  (cytosol)
   Genes: 1051349.3.2100_56.peg or 1051349.3.2101_56.peg

155. 2-Sulfamoylacetylphenol Glucuronide beta-glucuronidase (SMAP_GLC_GLCAASE)
   H2O + 2-Sulfamoylacetylphenol Glucuronide -> D-glucuronate + H+ + 2-Sulfamoylacetylphenol  (cytosol)
   Genes: 1051349.3.2100_56.peg or 1051349.3.2101_56.peg

156. SN38 glucuronide beta-glucuronidase (SN38G_GLCAASE)
   H2O + SN38 glucuronide -> D-glucuronate + H+ + SN-38  (cytosol)
   Genes: 1051349.3.2100_56.peg or 1051349.3.2101_56.peg

157. Sulfinpyrazone Glucuronide beta-glucuronidase (SPZ_GLC_GLCAASE)
   H2O + Sulfinpyrazone Glucuronide -> D-glucuronate + Sulfinpyrazone  (cytosol)
   Genes: 1051349.3.2100_56.peg or 1051349.3.2101_56.peg

158. Sulfinpyrazone Sulfone Glucuronide beta-glucuronidase (SPZ_SFN_GLC_GLCAASE)
   H2O + Sulfinpyrazone Sulfone Glucuronide -> D-glucuronate + Sulfinpyrazone Sulfone  (cytosol)
   Genes: 1051349.3.2100_56.peg or 1051349.3.2101_56.peg

159. Sitagliptin M3 (Ether Glucuronide Conjugate Of A Hydroxylated Derivative) beta-glucuronidase (STG_M3_GLCAASE)
   H2O + Sitagliptin M3 (Ether Glucuronide Conjugate Of A Hydroxylated Derivative) -> D-glucuronate + Sitagliptin  (cytosol)
   Genes: 1051349.3.2100_56.peg or 1051349.3.2101_56.peg

160. Sitagliptin M4 (N-Carbomyl Glucuronide Conjugate) beta-glucuronidase (STG_M4_GLCAASE)
   H2O + H+ + Sitagliptin M4 (N-Carbomyl Glucuronide Conjugate) -> CO2 + D-glucuronate + Sitagliptin  (cytosol)
   Genes: 1051349.3.2100_56.peg or 1051349.3.2101_56.peg

161. S-4-Hydroxywarfarin Glucuronate beta-glucuronidase (S_4OH_WARF_GLC_GLCAASE)
   S-4-Hydroxywarfarin Glucuronate + H2O -> S-4-Hydroxywarfarin + D-glucuronate + 2 H+  (cytosol)
   Genes: 1051349.3.2100_56.peg or 1051349.3.2101_56.peg

162. S-6-Hydroxywarfarin Glucuronate beta-glucuronidase (S_6OH_WARF_GLC_GLCAASE)
   S-6-Hydroxywarfarin Glucuronate + H2O -> S-6-Hydroxywarfarin + D-glucuronate + 2 H+  (cytosol)
   Genes: 1051349.3.2100_56.peg or 1051349.3.2101_56.peg

163. N-(2-Methyl-3-Chlorophenyl)-Anthranilic Acid beta-glucuronidase (TAT_GLCAASE)
   H2O + N-(2-Methyl-3-Chlorophenyl)-Anthranilic Acid -> D-glucuronate + H+ + Tolfenamic Acid  (cytosol)
   Genes: 1051349.3.2100_56.peg or 1051349.3.2101_56.peg

164. Troglitazone Glucuronide beta-glucuronidase (TGZ_GLC_GLCAASE)
   H2O + Troglitazone Glucuronide -> D-glucuronate + Troglitazone  (cytosol)
   Genes: 1051349.3.2100_56.peg or 1051349.3.2101_56.peg

165. NAD(P) transhydrogenase, periplasmatic (THD2pp), EC 1.6.1.1
   2 H+ [periplasm] + NADH [cytosol] + NADP+ [cytosol] -> 2 H+ [cytosol] + NAD+ [cytosol] + NADPH [cytosol]

166. N-(2-Hydroxymethyl-3-Chlorophenyl)-Anthranilic Acid beta-glucuronidase (TLF_A_M1_GLCAASE)
   H2O + N-(2-Hydroxymethyl-3-Chlorophenyl)-Anthranilic Acid -> D-glucuronate + H+ + Tolfenamic Acid 2  (cytosol)
   Genes: 1051349.3.2100_56.peg or 1051349.3.2101_56.peg

167. N-(2-Hydroxymethyl-3-Chloro-4-Hydroxyphenyl)-Anthranilic Acid beta-glucuronidase (TLF_A_M2_GLCAASE)
   H2O + N-(2-Hydroxymethyl-3-Chloro-4-Hydroxyphenyl)-Anthranilic Acid -> D-glucuronate + H+ + Tolfenamic Acid 2A  (cytosol)
   Genes: 1051349.3.2100_56.peg or 1051349.3.2101_56.peg

168. N-(2-Formyl-3-Chlorophenyl) Anthranilic Acid beta-glucuronidase (TLF_A_M3_GLCAASE)
   H2O + N-(2-Formyl-3-Chlorophenyl) Anthranilic Acid -> D-glucuronate + H+ + Tolfenamic Acid 3  (cytosol)
   Genes: 1051349.3.2100_56.peg or 1051349.3.2101_56.peg

169. Tolfenamic Acid M4A beta-glucuronidase (TLF_A_M4A_GLCAASE)
   H2O + Tolfenamic Acid M4A -> D-glucuronate + H+ + Tolfenamic Acid 1A  (cytosol)
   Genes: 1051349.3.2100_56.peg or 1051349.3.2101_56.peg

170. N-(2-Methyl-3- Chloro-4-Hydroxyphenyl)-Anthranilic Acid beta-glucuronidase (TLF_A_M4_GLCAASE)
   H2O + N-(2-Methyl-3- Chloro-4-Hydroxyphenyl)-Anthranilic Acid -> D-glucuronate + H+ + Tolfenamic Acid 1A  (cytosol)
   Genes: 1051349.3.2100_56.peg or 1051349.3.2101_56.peg

171. Tolfenamic Acid M5A beta-glucuronidase (TLF_A_M5A_GLCAASE)
   H2O + Tolfenamic Acid M5A -> D-glucuronate + Tolfenamic Acid 1B  (cytosol)
   Genes: 1051349.3.2100_56.peg or 1051349.3.2101_56.peg

172. Tolfenamic Acid M5B beta-glucuronidase (TLF_A_M5B_GLCAASE)
   H2O + Tolfenamic Acid M5B -> D-glucuronate + N-(2-Methyl-3-Chloro-5-Hydroxyphenyl)-Anthranilic Acid  (cytosol)
   Genes: 1051349.3.2100_56.peg or 1051349.3.2101_56.peg

173. N-(2-Methyl-3-Chloro-5-Hydroxyphenyl)-Anthranilic Acid beta-glucuronidase (TLF_A_M5_GLCAASE)
   H2O + N-(2-Methyl-3-Chloro-5-Hydroxyphenyl)-Anthranilic Acid -> D-glucuronate + H+ + Tolfenamic Acid 1B  (cytosol)
   Genes: 1051349.3.2100_56.peg or 1051349.3.2101_56.peg

174. N-(2-Carboxy-3-Chlorophenyl)-Anthranilic Acid beta-glucuronidase (TLF_A_M6_GLCAASE)
   H2O + N-(2-Carboxy-3-Chlorophenyl)-Anthranilic Acid -> D-glucuronate + H+ + Tolfenamic Acid 4  (cytosol)
   Genes: 1051349.3.2100_56.peg or 1051349.3.2101_56.peg

175. N-(2-Methyl-3-Chloro-4-Metoxyphenyl)-Anthranilic Acid beta-glucuronidase (TLF_A_M9_GLCAASE)
   H2O + N-(2-Methyl-3-Chloro-4-Metoxyphenyl)-Anthranilic Acid -> D-glucuronate + H+ + Tolfenamic Acid 1X  (cytosol)
   Genes: 1051349.3.2100_56.peg or 1051349.3.2101_56.peg

176. Telmisartan Glucuronide beta-glucuronidase (TLMS_GLC_GLCAASE)
   H2O + Telmisartan Glucuronide -> D-glucuronate + H+ + Telmisartan  (cytosol)
   Genes: 1051349.3.2100_56.peg or 1051349.3.2101_56.peg

177. Tolcapone N-Acetyl Amino Glucuronide beta-glucuronidase (TOLCP_AC_GLC_GLCAASE)
   H2O + Tolcapone N-Acetyl Amino Glucuronide -> D-glucuronate + Tolcapone N-Acetyl Amino Metabolite  (cytosol)
   Genes: 1051349.3.2100_56.peg or 1051349.3.2101_56.peg

178. Tolcapone Amine Glucuronide beta-glucuronidase (TOLCP_AM_GLC_GLCAASE)
   H2O + Tolcapone Amine Glucuronide -> D-glucuronate + Tolcapone Amine Derivative  (cytosol)
   Genes: 1051349.3.2100_56.peg or 1051349.3.2101_56.peg

179. Tolcapone 3-Beta-D-Glucuronide beta-glucuronidase (TOLCP_GLC_GLCAASE)
   H2O + Tolcapone 3-Beta-D-Glucuronide -> D-glucuronate + Tolcapone  (cytosol)
   Genes: 1051349.3.2100_56.peg or 1051349.3.2101_56.peg

180. Tempol 1-O-Glucuronide And 4-O-Glucoside beta-glucuronidase (TPNO_1GLC_4G_GLCAASE)
   H2O + Tempol 1-O-Glucuronide And 4-O-Glucoside -> D-glucuronate + H+ + Tempol 4-O-Glucoside  (cytosol)
   Genes: 1051349.3.2100_56.peg or 1051349.3.2101_56.peg

181. Tempol 4-O-Glucuronide beta-glucuronidase (TPNO_4GLC_GLCAASE)
   H2O + Tempol 4-O-Glucuronide -> D-glucuronate + H+ + Tempol Hydroxylamine  (cytosol)
   Genes: 1051349.3.2100_56.peg or 1051349.3.2101_56.peg

182. thiomethyl-sulphoxide-acetaminophen-glucuronide beta-glucuronidase (TSACMGLUC_GLCAASE)
   H2O + thiomethyl-sulphoxide-acetaminophen-glucuronide -> D-glucuronate + thiomethyl-sulphoxide-conjugate-acetaminophen  (cytosol)
   Genes: 1051349.3.2100_56.peg or 1051349.3.2101_56.peg

183. Eltrombopag M3 (Glucuronide Conjugate) beta-glucuronidase (ELTR_M3_GLCAASE)
   2 S-Adenosyl-L-homocysteine + Eltrombopag M3 (Glucuronide Conjugate) + 4 H+ + 2 NADH -> 2 S-Adenosyl-L-methionine + D-glucuronate + 2 NAD+ + Sb-611855 (Intermediate Of M3)  (cytosol)
   Genes: 1051349.3.2100_56.peg or 1051349.3.2101_56.peg

184. glucuronide-conjugate of 3-methoxy-acetaminophen beta-glucuronidase (GLC3MEACP_GLCAASE)
   S-Adenosyl-L-methionine + glucuronide-conjugate of 3-methoxy-acetaminophen + H2O -> 3-methoxy-acetaminophen + S-Adenosyl-L-homocysteine + D-glucuronate + H+  (cytosol)
   Genes: 1051349.3.2100_56.peg or 1051349.3.2101_56.peg